Cholesterol metabolism in Carnobacterium maltaromaticum LMA28
Subsystem of AGORA2 Carnobacterium maltaromaticum LMA28, a genome-scale metabolic model of Carnobacterium maltaromaticum LMA28, version 2.01. It holds 5 reactions and 5 genes.

- Dimethylallyl diphosphate + Isopentenyl diphosphate → Geranyl diphosphate + Diphosphate in the cytosol. Dimethylallyltranstransferase (EC 2.5.1.1), encoded by unknown genes and BN424_RS10285. Rhea 22411; KEGG R01658; MetaNetX MNXR97512.
- Geranyl diphosphate + Isopentenyl diphosphate → Farnesyl diphosphate + Diphosphate in the cytosol. Geranyltranstransferase (EC 2.5.1.10), encoded by BN424_RS10285 and unknown genes. Rhea 19364; KEGG R02003; MetaNetX MNXR99634.
- Farnesyl diphosphate + Isopentenyl diphosphate → 2-trans,6-trans,10-trans-geranylgeranyl diphosphate(3-) + Diphosphate in the cytosol. Farnesyltranstransferase (EC 2.5.1.29), encoded by (BN424_RS16385 or BN424_RS04200) or BN424_RS16380. MetaNetX MNXR55435.
- Farnesyl diphosphate + Isopentenyl diphosphate → Diphosphate + trans,trans,cis-Geranylgeranyl diphosphate in the cytosol. Farnesyltranstransferase (Trans, Trans, Cis-Geranylgeranyl Diphosphate-Generating) (EC 2.5.1.-), encoded by BN424_RS09055. MetaNetX MNXR99666.
- CoA + (R)-mevalonate + 2 NADP+ ⇌ 2 H+ + Hydroxymethylglutaryl-CoA + 2 NADPH in the cytosol. (R)-Mevalonate:NADP+ Oxidoreductase (Coa Acylating) (EC 1.1.1.34), no gene assigned. MetaNetX MNXR2981.